AGORA 1.03 Prevotella enoeca JCM 12259: Lysine metabolism
Organism: Prevotella enoeca JCM 12259
6 reactions and 2 genes.

1. L,L-diaminopimelate aminotransferase
   LL-2,6-Diaminoheptanedioate + 2-Oxoglutarate <=> L-glutamate(1-) + H2O + H+ + 2,3,4,5-Tetrahydrodipicolinate  (cytosol)

2. Dihydrodipicolinate reductase (NADPH), reversible
   2,3-Dihydrodipicolinate + H+ + NADPH <=> NADP+ + 2,3,4,5-Tetrahydrodipicolinate  (cytosol)

3. Lysine biosynthesis AAA pathway 2/AcetylCoA to Lysine
   N2-Acetyl-L-aminoadipyl-delta-phosphate + NADPH => N2-Acetyl-L-aminoadipate semialdehyde + NADP+ + phosphate  (cytosol)
   Genes: g.242258.CDS.2664

4. diaminopimelate epimerase, EC 5.1.1.7
   LL-2,6-Diaminoheptanedioate <=> meso-2,6-Diaminoheptanedioate  (cytosol)

5. diaminopimelate decarboxylase, EC 4.1.1.20
   meso-2,6-Diaminoheptanedioate + H+ => CO2 + L-lysinium(1+)  (cytosol)
   Genes: g.242258.CDS.1390

6. L-2-Amino-6-oxopimelate conversion to 2,3,4,5-Tetrahydrodipicolinate (spontaneous)
   L-2-Amino-6-oxopimelate => H2O + H+ + 2,3,4,5-Tetrahydrodipicolinate  (cytosol)
   Genes: unknown gene